One subsystem of model_modified (SysBioChalmers/EnzymeConstrained_humanModels), a genome-scale metabolic model of Homo sapiens: 28 reactions and 28 genes.

reaction | equation | compartment | EC | gene rule | PMID
HMR_4351 | ribose-5-phosphate <=> ribulose-5-phosphate | endoplasmic reticulum | 5.3.1.6 | RPIA | -
HMR_4354 | ribose-1-phosphate <=> ribose-5-phosphate | cytosol | 5.4.2.2, 5.4.2.7 | PGM1 or PGM2 | -
HMR_4052 | ATP + ribose-5-phosphate => AMP + PRPP | cytosol | 2.7.6.1 | PRPS2 or PRPS1 or PRPS1L1 | -
HMR_4350 | ADP + ribose-5-phosphate <=> ATP + ribose | cytosol | 2.7.1.15 | BABAM2 or RBKS | -
HMR_4841 | H+ + NADH + ribose <=> NAD+ + ribitol | cytosol | 1.2.1.5 | ALDH3B1 or ALDH3A1 or ALDH3B2 or ALDH1A3 | -
HMR_4352 | ribose-5-phosphate <=> ribulose-5-phosphate | cytosol | 5.3.1.6 | RPIA | -
HMR_4477 | D-xylulose-5-phosphate <=> ribulose-5-phosphate | cytosol | 5.1.3.1 | RPE | -
Ribulose 5-Phosphate 3-Epimerase | 2 ribulose-5-phosphate <=> 2 D-xylulose-5-phosphate | cytosol | 5.1.3.1 | RPE | 4382012, 13575411
HMR_4404 | D-xylulose-5-phosphate + erythrose-4-phosphate <=> fructose-6-phosphate + GAP | cytosol | 2.2.1.1 | TKTL1 or TKTL2 or TKT | -
HMR_4565 | GAP + sedoheptulose-7-phosphate <=> erythrose-4-phosphate + fructose-6-phosphate | cytosol | 2.2.1.2 | TALDO1 | -
HMR_4398 | 2-deoxy-D-ribose-5-phosphate <=> acetaldehyde + GAP | cytosol | 4.1.2.4 | DERA | -
HMR_4501 | D-xylulose-5-phosphate + ribose-5-phosphate <=> GAP + sedoheptulose-7-phosphate | cytosol | 2.2.1.1 | TKTL1 or TKTL2 or TKT | -
HMR_4567 | ADP + sedoheptulose-1,7-bisphosphate <=> ATP + sedoheptulose-7-phosphate | cytosol | 2.7.1.11 | PFKP or PFKL or PFKM | -
HMR_4568 | sedoheptulose-1,7-bisphosphate + UDP <=> sedoheptulose-7-phosphate + UTP | cytosol | 2.7.1.11 | PFKP or PFKL or PFKM | -
HMR_4710 | 2-deoxy-D-ribose-1-phosphate <=> 2-deoxy-D-ribose-5-phosphate | cytosol | 5.4.2.7 | PGM2 or ST20 | -
HMR_8074 | ATP + deoxyribose => 2-deoxy-D-ribose-5-phosphate + ADP | cytosol | 2.7.1.15 | BABAM2 or RBKS | -
Deoxyribokinase | ATP + deoxyribose => 2-deoxy-D-ribose-5-phosphate + ADP + H+ | cytosol | 2.7.1.15 | RBKS | 9693094
HMR_4304 | glucose-6-phosphate + NADP+ => glucono-1,5-lactone-6-phosphate + H+ + NADPH | endoplasmic reticulum | 1.1.1.49 | G6PD | -
HMR_4623 | glucono-1,5-lactone-6-phosphate + H2O => 6-phospho-D-gluconate | endoplasmic reticulum | 3.1.1.31 | H6PD or PGLS | -
HMR_4473 | 6-phospho-D-gluconate + NADP+ => CO2 + H+ + NADPH + ribulose-5-phosphate | endoplasmic reticulum | 1.1.1.44 | PGD | -
HMR_8653 | glucono-1,5-lactone-6-phosphate + H+ + NADH <=> glucose-6-phosphate + NAD+ | endoplasmic reticulum | 3.1.1.31 | H6PD or PGLS | -
HMR_4306 | glucono-1,5-lactone-6-phosphate + H+ + NADPH <=> glucose-6-phosphate + NADP+ | cytosol | 1.1.1.49 | G6PD | -
Glucose 6-Phosphate Dehydrogenase | 3 glucose-6-phosphate + 3 NADP+ => 3 glucono-1,5-lactone-6-phosphate + 3 H+ + 3 NADPH | cytosol | - | G6PD | 4382012, 13575411
HMR_4625 | glucono-1,5-lactone-6-phosphate + H2O => 6-phospho-D-gluconate | cytosol | 3.1.1.31 | H6PD or PGLS | -
HMR_4474 | 6-phospho-D-gluconate + NADP+ => CO2 + H+ + NADPH + ribulose-5-phosphate | cytosol | 1.1.1.44 | PGD | -
HMR_4476 | 6-phospho-D-gluconate + ADP <=> ATP + D-gluconic acid | cytosol | 2.3.1.57 | SAT1 or SAT2 | -
Phosphogluconate Dehydrogenase | 3 6-phospho-D-gluconate + 3 NADP+ => 3 CO2 + 3 NADPH + 3 ribulose-5-phosphate | cytosol | 1.1.1.44 | PGD | 4382012, 13575411
6-Phosphogluconolactonase | 3 glucono-1,5-lactone-6-phosphate + 3 H2O => 3 6-phospho-D-gluconate + 3 H+ | cytosol | 3.1.1.31 | PGLS | 4382012, 13575411

Subsystem: Pentose phosphate pathway